palmitate biosynthesis II (type II fatty acid synthase) in Bifidobacterium animalis
Subsystem of YL2 (AGStecher/OMM12-Resource), a genome-scale metabolic model of Bifidobacterium animalis. It holds 65 reactions and 6 genes.

reaction | equation | compartment | EC | gene rule | PMID
rxn00873_c0: Butanoate:CoA ligase (AMP-forming) | ATP + CoA + Butyrate -> H+ + AMP + PPi + Butyryl-CoA | cytosol | 6.2.1.2, 6.2.1.3 | QQQ90106_1 or QQQ90218_1 or QQQ90768_1 or QQQ90980_1 | -
rxn00947_c0: Palmitate:CoA ligase (AMP-forming) | ATP + CoA + Palmitate -> H+ + AMP + PPi + Palmitoyl-CoA | cytosol | 6.2.1.2, 6.2.1.3 | QQQ90106_1 or QQQ90218_1 or QQQ90768_1 or QQQ90980_1 | -
rxn05247_c0: FACOAL140(ISO) | ATP + CoA + fa1 -> AMP + PPi + fa1coa | cytosol | 6.2.1.2, 6.2.1.3 | QQQ90106_1 or QQQ90218_1 or QQQ90768_1 or QQQ90980_1 | -
rxn05248_c0: FACOAL150(anteiso) | ATP + CoA + fa4 -> AMP + PPi + fa4coa | cytosol | 6.2.1.2, 6.2.1.3 | QQQ90106_1 or QQQ90218_1 or QQQ90768_1 or QQQ90980_1 | -
rxn05249_c0: FACOAL150(ISO) | ATP + CoA + fa3 -> AMP + PPi + fa3coa | cytosol | 6.2.1.2, 6.2.1.3 | QQQ90106_1 or QQQ90218_1 or QQQ90768_1 or QQQ90980_1 | -
rxn05250_c0: FACOAL160(ISO) | ATP + CoA + fa6 -> AMP + PPi + fa6coa | cytosol | 6.2.1.2, 6.2.1.3 | QQQ90106_1 or QQQ90218_1 or QQQ90768_1 or QQQ90980_1 | -
rxn05251_c0: FACOAL170(anteiso) | ATP + CoA + fa12 -> AMP + PPi + fa12coa | cytosol | 6.2.1.2, 6.2.1.3 | QQQ90106_1 or QQQ90218_1 or QQQ90768_1 or QQQ90980_1 | -
rxn05252_c0: FACOAL170(ISO) | ATP + CoA + fa11 -> AMP + PPi + fa11coa | cytosol | 6.2.1.2, 6.2.1.3 | QQQ90106_1 or QQQ90218_1 or QQQ90768_1 or QQQ90980_1 | -
rxn05322_c0: Butyryl-[acyl-carrier protein]:malonyl-CoA C-acyltransferase(decarboxylating, oxoacyl- and enoyl-reducing) | H+ + NADH + But-2-enoyl-[acyl-carrier protein] -> NAD + Butyryl-ACP | cytosol | 2.3.1.86 | QQQ90614_1 | -
rxn05346_c0: butyryl-[acyl-carrier protein]:malonyl-[acyl-carrier-protein] C-acyltransferase (decarboxylating) | H+ + Butyryl-ACP + Malonyl-acyl-carrierprotein- -> CO2 + 3-Oxohexanoyl-[acp] + ACP | cytosol | 2.3.1.86 | QQQ90614_1 | -
rxn05337_c0: (3R)-3-Hydroxyhexanoyl-[acyl-carrier-protein]:NADP+ oxidoreductase | NADP + D-3-Hydroxyhexanoyl-[acp] <-> H+ + NADPH + 3-Oxohexanoyl-[acp] | cytosol | 2.3.1.86 | QQQ90614_1 | -
rxn05324_c0: Dodecanoyl-[acyl-carrier protein]:malonyl-CoA C-acyltransferase(decarboxylating, oxoacyl- and enoyl-reducing) | H+ + NADH + (2E)-Dodecenoyl-[acp] -> NAD + Dodecanoyl-ACP | cytosol | 2.3.1.86 | QQQ90614_1 | -
rxn05345_c0: dodecanoyl-[acyl-carrier-protein]:malonyl-[acyl-carrier-protein] C-acyltransferase (decarboxylating) | H+ + Dodecanoyl-ACP + Malonyl-acyl-carrierprotein- -> CO2 + 3-oxotetradecanoyl-acp + ACP | cytosol | 2.3.1.86 | QQQ90614_1 | -
rxn05342_c0: (3R)-3-Hydroxytetradecanoyl-[acyl-carrier-protein]:NADP+ oxidoreductase | NADP + HMA <-> H+ + NADPH + 3-oxotetradecanoyl-acp | cytosol | 2.3.1.86 | QQQ90614_1 | -
rxn06556_c0: Dodecanoyl-[acyl-carrier-protein] hydrolase | H2O + Dodecanoyl-ACP -> H+ + ACP + ddca | cytosol | 3.1.2.21 | QQQ90002_1 | -
rxn09452_c0: acyl-coenzyme A ligase | ATP + CoA + ddca -> H+ + AMP + PPi + Lauroyl-CoA | cytosol | 6.2.1.2, 6.2.1.3 | QQQ90106_1 or QQQ90218_1 or QQQ90768_1 or QQQ90980_1 | -
rxn05330_c0: (3R)-3-Hydroxybutanoyl-[acyl-carrier-protein] hydro-lyase | D-3-Hydroxyhexanoyl-[acp] <-> H2O + (2E)-Hexenoyl-[acp] | cytosol | 2.3.1.86 | QQQ90614_1 | -
rxn05326_c0: Hexanoyl-[acyl-carrier protein]:malonyl-CoA C-acyltransferase(decarboxylating, oxoacyl- and enoyl-reducing) | H+ + NADH + (2E)-Hexenoyl-[acp] -> NAD + Hexanoyl-ACP | cytosol | 2.3.1.86 | QQQ90614_1 | -
rxn05350_c0: hexanoyl-[acyl-carrier protein]:malonyl-[acyl-carrier-protein] C-acyltransferase (decarboxylating) | H+ + Hexanoyl-ACP + Malonyl-acyl-carrierprotein- -> CO2 + 3-oxooctanoyl-acp + ACP | cytosol | 2.3.1.86 | QQQ90614_1 | -
rxn05341_c0: (3R)-3-Hydroxyoctanoyl-[acyl-carrier-protein]:NADP+ oxidoreductase | NADP + (R)-3-Hydroxyoctanoyl-[acyl-carrier protein] <-> H+ + NADPH + 3-oxooctanoyl-acp | cytosol | 2.3.1.86 | QQQ90614_1 | -
rxn05332_c0: (3R)-3-Hydroxypalmitoyl-[acyl-carrier-protein] hydro-lyase | R-3-hydroxypalmitoyl-acyl-carrierprotein- <-> H2O + (2E)-Hexadecenoyl-[acp] | cytosol | 2.3.1.86 | QQQ90614_1 | -
rxn05328_c0: Hexadecanoyl-[acyl-carrier protein]:malonyl-CoA C-acyltransferase(decarboxylating, oxoacyl- and enoyl-reducing) | H+ + NADH + (2E)-Hexadecenoyl-[acp] -> NAD + hexadecanoyl-acp | cytosol | 2.3.1.86 | QQQ90614_1 | -
rxn05334_c0: (3R)-3-Hydroxybutanoyl-[acyl-carrier-protein] hydro-lyase | (R)-3-Hydroxyoctanoyl-[acyl-carrier protein] -> H2O + (2E)-Octenoyl-[acp] | cytosol | 2.3.1.86 | QQQ90614_1 | -
rxn05325_c0: Octanoyl-[acyl-carrier protein]:malonyl-CoA C-acyltransferase(decarboxylating, oxoacyl- and enoyl-reducing) | H+ + NADH + (2E)-Octenoyl-[acp] -> NAD + Octanoyl-ACP | cytosol | 2.3.1.86 | QQQ90614_1 | -
rxn05343_c0: Octanoyl-[acyl-carrier protein]:malonyl-[acyl-carrier-protein] C-acyltransferase (decarboxylating) | H+ + Octanoyl-ACP + Malonyl-acyl-carrierprotein- -> CO2 + 3-oxodecanoyl-acp + ACP | cytosol | 2.3.1.86 | QQQ90614_1 | -
rxn05338_c0: (3R)-3-Hydroxydecanoyl-[acyl-carrier-protein]:NADP+ oxidoreductase | H+ + NADPH + 3-oxodecanoyl-acp -> NADP + (R)-3-Hydroxydecanoyl-[acyl-carrier protein] | cytosol | 2.3.1.86 | QQQ90614_1 | -
rxn05333_c0: (3R)-3-Hydroxybutanoyl-[acyl-carrier-protein] hydro-lyase | (R)-3-Hydroxydecanoyl-[acyl-carrier protein] <-> H2O + (2E)-Decenoyl-[acp] | cytosol | 2.3.1.86 | QQQ90614_1 | -
rxn05327_c0: Decanoyl-[acyl-carrier protein]:malonyl-CoA C-acyltransferase(decarboxylating, oxoacyl- and enoyl-reducing) | H+ + NADH + (2E)-Decenoyl-[acp] -> NAD + Decanoyl-ACP | cytosol | 2.3.1.86 | QQQ90614_1 | -
rxn05348_c0: Decanoyl-[acyl-carrier protein]:malonyl-[acyl-carrier-protein] C-acyltransferase (decarboxylating) | H+ + Decanoyl-ACP + Malonyl-acyl-carrierprotein- -> CO2 + 3-oxododecanoyl-acp + ACP | cytosol | 2.3.1.86 | QQQ90614_1 | -
rxn05340_c0: (3R)-3-Hydroxydodecanoyl-[acyl-carrier-protein]:NADP+ oxidoreductase | NADP + D-3-Hydroxydodecanoyl-[acp] <-> H+ + NADPH + 3-oxododecanoyl-acp | cytosol | 2.3.1.86 | QQQ90614_1 | -
rxn08433_c0: fatty-acyl-ACP hydrolase | H2O + Decanoyl-ACP -> H+ + ACP + Decanoate | cytosol | 3.1.2.14 | - | -
rxn09453_c0: fatty-acid--CoA ligase (decanoate), peroxisomal | ATP + CoA + Decanoate -> H+ + AMP + PPi + Decanoyl-CoA | cytosol | 6.2.1.2, 6.2.1.3 | QQQ90106_1 or QQQ90218_1 or QQQ90768_1 or QQQ90980_1 | -
rxn08438_c0: fatty-acyl-ACP hydrolase | H2O + Octanoyl-ACP -> H+ + ACP + octanoate | cytosol | 3.1.2.14 | - | -
rxn09444_c0: octanoyl-CoA ligase | ATP + CoA + octanoate -> H+ + AMP + PPi + Octanoyl-CoA | cytosol | 6.2.1.2, 6.2.1.3 | QQQ90106_1 or QQQ90218_1 or QQQ90768_1 or QQQ90980_1 | -
rxn05335_c0: (3R)-3-Hydroxypalmitoyl-[acyl-carrier-protein] hydro-lyase | HMA <-> H2O + (2E)-Tetradecenoyl-[acp] | cytosol | 2.3.1.86 | QQQ90614_1 | -
rxn05323_c0: Tetradecanoyl-[acyl-carrier protein]:malonyl-CoA C-acyltransferase(decarboxylating, oxoacyl- and enoyl-reducing) | H+ + NADH + (2E)-Tetradecenoyl-[acp] -> NAD + Myristoyl-ACP | cytosol | 2.3.1.86 | QQQ90614_1 | -
rxn05344_c0: Tetradecanoyl-[acyl-carrier protein]:malonyl-[acyl-carrier-protein] C-acyltransferase (decarboxylating) | H+ + Myristoyl-ACP + Malonyl-acyl-carrierprotein- -> CO2 + 3-oxohexadecanoyl-acp + ACP | cytosol | 2.3.1.86 | QQQ90614_1 | -
rxn05336_c0: (3R)-3-Hydroxypalmitoyl-[acyl-carrier-protein]:NADP+ oxidoreductase | NADP + R-3-hydroxypalmitoyl-acyl-carrierprotein- <-> H+ + NADPH + 3-oxohexadecanoyl-acp | cytosol | 2.3.1.86 | QQQ90614_1 | -
rxn08434_c0: fatty-acyl-ACP hydrolase | H2O + Myristoyl-ACP -> H+ + ACP + Myristic acid | cytosol | 3.1.2.14 | - | -
rxn05736_c0: acyl-coenzyme A ligase | ATP + CoA + Myristic acid -> H+ + AMP + PPi + Myristoyl-CoA | cytosol | 6.2.1.2, 6.2.1.3 | QQQ90106_1 or QQQ90218_1 or QQQ90768_1 or QQQ90980_1 | -
rxn05339_c0: (3R)-3-Hydroxybutanoyl-[acyl-carrier protein]:NADP+ oxidoreductase | NADP + (R)-3-Hydroxybutanoyl-[acyl-carrier protein] <-> H+ + NADPH + Acetoacetyl-ACP | cytosol | 2.3.1.86 | QQQ90614_1 | -
rxn05347_c0: Acyl-[acyl-carrier-protein]:malonyl-[acyl-carrier-protein] C-acyltransferase (decarboxylating) | H+ + Malonyl-acyl-carrierprotein- + Acetyl-ACP -> CO2 + Acetoacetyl-ACP + ACP | cytosol | 2.3.1.86 | QQQ90614_1 | -
rxn08448_c0: fatty-acid-CoA ligase (decanoate transport via vectoral Co-A coupling) | ATP [cytosol] + CoA [cytosol] + H+ [extracellular space] + Decanoate [extracellular space] -> 2 H+ [cytosol] + AMP [cytosol] + PPi [cytosol] + Decanoyl-CoA [cytosol] | several | 6.2.1.2, 6.2.1.3 | QQQ90106_1 or QQQ90218_1 or QQQ90768_1 or QQQ90980_1 | -
rxn08449_c0: fatty-acid-CoA ligase (dodecanoate transport via vectoral Co-A coupling) | ATP [cytosol] + CoA [cytosol] + H+ [extracellular space] + ddca [extracellular space] -> 2 H+ [cytosol] + AMP [cytosol] + PPi [cytosol] + Lauroyl-CoA [cytosol] | several | 6.2.1.2, 6.2.1.3 | QQQ90106_1 or QQQ90218_1 or QQQ90768_1 or QQQ90980_1 | -
rxn08450_c0: fatty-acid-CoA ligase (tetradecanoate transport via vectoral Co-A coupling) | ATP [cytosol] + CoA [cytosol] + H+ [extracellular space] + Myristic acid [extracellular space] -> 2 H+ [cytosol] + AMP [cytosol] + PPi [cytosol] + Myristoyl-CoA [cytosol] | several | 6.2.1.2, 6.2.1.3 | QQQ90106_1 or QQQ90218_1 or QQQ90768_1 or QQQ90980_1 | -
rxn08451_c0: fatty-acid-CoA ligase (tetradecenoate transport via vectoral Co-A coupling) | ATP [cytosol] + CoA [cytosol] + H+ [extracellular space] + tetradecenoate [extracellular space] -> H+ [cytosol] + AMP [cytosol] + PPi [cytosol] + Tetradecenoyl-CoA [cytosol] | several | 6.2.1.2, 6.2.1.3 | QQQ90106_1 or QQQ90218_1 or QQQ90768_1 or QQQ90980_1 | -
rxn08452_c0: fatty-acid-CoA ligase (hexadecanoate transport via vectoral Co-A coupling) | ATP [cytosol] + CoA [cytosol] + H+ [extracellular space] + Palmitate [extracellular space] -> 2 H+ [cytosol] + AMP [cytosol] + PPi [cytosol] + Palmitoyl-CoA [cytosol] | several | 6.2.1.2, 6.2.1.3 | QQQ90106_1 or QQQ90218_1 or QQQ90768_1 or QQQ90980_1 | -
rxn08453_c0: fatty-acid-CoA ligase (hexadecenoate transport via vectoral Co-A coupling) | ATP [cytosol] + CoA [cytosol] + H+ [extracellular space] + hexadecenoate [extracellular space] -> H+ [cytosol] + AMP [cytosol] + PPi [cytosol] + Hexadecenoyl-CoA [cytosol] | several | 6.2.1.2, 6.2.1.3 | QQQ90106_1 or QQQ90218_1 or QQQ90768_1 or QQQ90980_1 | -
rxn08454_c0: fatty-acid-CoA ligase (octadecanoate transport via vectoral Co-A coupling) | ATP [cytosol] + CoA [cytosol] + H+ [extracellular space] + ocdca [extracellular space] -> 2 H+ [cytosol] + AMP [cytosol] + PPi [cytosol] + strcoa [cytosol] | several | 6.2.1.2, 6.2.1.3 | QQQ90106_1 or QQQ90218_1 or QQQ90768_1 or QQQ90980_1 | -
rxn08455_c0: fatty-acid-CoA ligase (octadecenoate transport via vectoral Co-A coupling) | ATP [cytosol] + CoA [cytosol] + H+ [extracellular space] + octadecenoate [extracellular space] -> H+ [cytosol] + AMP [cytosol] + PPi [cytosol] + Octadecenoyl-CoA [cytosol] | several | 6.2.1.2, 6.2.1.3 | QQQ90106_1 or QQQ90218_1 or QQQ90768_1 or QQQ90980_1 | -
rxn08456_c0: fatty-acid-CoA ligase (hexanoate transport via vectoral Co-A coupling) | ATP [cytosol] + CoA [cytosol] + H+ [extracellular space] + Hexanoate [extracellular space] -> 2 H+ [cytosol] + AMP [cytosol] + PPi [cytosol] + Hexanoyl-CoA [cytosol] | several | 6.2.1.2, 6.2.1.3 | QQQ90106_1 or QQQ90218_1 or QQQ90768_1 or QQQ90980_1 | -
rxn08457_c0: fatty-acid-CoA ligase (octanoate transport via vectoral Co-A coupling) | ATP [cytosol] + CoA [cytosol] + H+ [extracellular space] + octanoate [extracellular space] -> 2 H+ [cytosol] + AMP [cytosol] + PPi [cytosol] + Octanoyl-CoA [cytosol] | several | 6.2.1.2, 6.2.1.3 | QQQ90106_1 or QQQ90218_1 or QQQ90768_1 or QQQ90980_1 | -
rxn09447_c0: fatty-acid--CoA ligase (octadecynoate) | ATP + CoA + octadecynoate -> AMP + PPi + Octadecynoyl-CoA | cytosol | 6.2.1.2, 6.2.1.3 | QQQ90106_1 or QQQ90218_1 or QQQ90768_1 or QQQ90980_1 | -
rxn09456_c0: fatty-acyl-ACP hydrolase | H2O + Octadecanoyl-ACP -> H+ + ACP + ocdca | cytosol | 3.1.2.14 | - | -
rxn09449_c0: acyl-coenzyme A ligase | ATP + CoA + ocdca -> H+ + AMP + PPi + strcoa | cytosol | 6.2.1.2, 6.2.1.3 | QQQ90106_1 or QQQ90218_1 or QQQ90768_1 or QQQ90980_1 | -
rxn10019_c0: fatty-acid--CoA ligase (Iso-C16:1) | ATP + CoA + Fatty acid (Iso-C16:1) <-> H+ + AMP + PPi + Iso-C16:1 CoA | cytosol | 6.2.1.2, 6.2.1.3 | QQQ90106_1 or QQQ90218_1 or QQQ90768_1 or QQQ90980_1 | -
rxn10020_c0: fatty-acid--CoA ligase (anteiso-C17:1) | ATP + CoA + Fatty acid (Anteiso-C17:1) <-> H+ + AMP + PPi + Anteiso-C17:1 CoA | cytosol | 6.2.1.2, 6.2.1.3 | QQQ90106_1 or QQQ90218_1 or QQQ90768_1 or QQQ90980_1 | -
rxn10021_c0: fatty-acid--CoA ligase (Iso-C17:1) | ATP + CoA + Fatty acid (Iso-C17:1) <-> H+ + AMP + PPi + Iso-C17:1 CoA | cytosol | 6.2.1.2, 6.2.1.3 | QQQ90106_1 or QQQ90218_1 or QQQ90768_1 or QQQ90980_1 | -
rxn10404_c0: fatty-acid--CoA ligase (Iso-C14:0) | ATP + CoA + fa1 -> AMP + PPi + Iso-C14:0 CoA | cytosol | 6.2.1.2, 6.2.1.3 | QQQ90106_1 or QQQ90218_1 or QQQ90768_1 or QQQ90980_1 | -
rxn10405_c0: fatty-acid--CoA ligase (anteiso-C15:0) | ATP + CoA + fa4 -> AMP + PPi + Anteiso-C15:0 CoA | cytosol | 6.2.1.2, 6.2.1.3 | QQQ90106_1 or QQQ90218_1 or QQQ90768_1 or QQQ90980_1 | -
rxn10406_c0: fatty-acid--CoA ligase (Iso-C15:0) | ATP + CoA + fa3 -> AMP + PPi + Iso-C15:0 CoA | cytosol | 6.2.1.2, 6.2.1.3 | QQQ90106_1 or QQQ90218_1 or QQQ90768_1 or QQQ90980_1 | -
rxn10407_c0: fatty-acid--CoA ligase (Iso-C16:0) | ATP + CoA + fa6 -> AMP + PPi + Iso-C16:0 CoA | cytosol | 6.2.1.2, 6.2.1.3 | QQQ90106_1 or QQQ90218_1 or QQQ90768_1 or QQQ90980_1 | -
rxn10409_c0: fatty-acid--CoA ligase (Iso-C17:0) | ATP + CoA + fa11 -> AMP + PPi + Iso-C17:0 CoA | cytosol | 6.2.1.2, 6.2.1.3 | QQQ90106_1 or QQQ90218_1 or QQQ90768_1 or QQQ90980_1 | -
rxn12282_c0: acyl coa transferase (c18:1(c9)) | ATP + CoA + Oleate -> H+ + AMP + PPi + cis-octadec-9-enoyl-coa | cytosol | 6.2.1.2, 6.2.1.3 | QQQ90106_1 or QQQ90218_1 or QQQ90768_1 or QQQ90980_1 | -
rxn34724_c0: RXN-9548 | H2O + Stearoyl-[acyl-carrier protein] -> H+ + ACP + ocdca | cytosol | 3.1.2.14 | - | -